Bacteroides_plebeius_DSM_17135_SEED_model (LuisSoares/MMinte): Lysine biosynthesis
Organism: Phocaeicola plebeius DSM 17135
7 reactions and 6 genes.
The model file names no subsystems; reactions are grouped by the subsystem or pathway that their identifiers have in BiGG, VMH, KEGG or MetaCyc, so a group may be only a fragment of its pathway.

reaction | equation | compartment | EC | gene rule | PMID
LL-2,6-Diaminoheptanedioate 2-epimerase | LL-2,6-Diaminopimelate <-> meso-2,6-Diaminopimelate | cytosol_0 | 5.1.1.7 | fig|484018.6.peg.1937 | -
UDP N acetylmuramoyl L alanyl D glutamate L meso 2 6 diaminoheptanedioate gamma ligase ADP forming | ATP + meso-2,6-Diaminopimelate + UDP-N-acetylmuramoyl-L-alanyl-D-glutamate -> ADP + Phosphate + H+ + UDP-N-acetylmuramoyl-L-alanyl-D-gamma-glutamyl-meso-2-6-diaminopimelate | cytosol_0 | 6.3.2.13 | fig|484018.6.peg.1171 | -
UDP N acetylmuramoyl L alanyl D glutamyl meso 2 6 diaminoheptanedioate D alanyl D alanine ligaseADP forming | Ala-Ala + UDP-N-acetylmuramoyl-L-alanyl-D-gamma-glutamyl-meso-2-6-diaminopimelate + ATP -> UDP-N-acetylmuramoyl-L-alanyl-D-glutamyl-6-carboxy-L-lysyl-D-alanyl- D-alanine + H+ + Phosphate + ADP | cytosol_0 | 6.3.2.10, 6.3.2.15 | unknown gene | -
meso-2,6-diaminoheptanedioate:NADP+ oxidoreductase (deaminating) | H2O + NADP + meso-2,6-Diaminopimelate <-> NADPH + NH3 + H+ + L-2-Amino-6-oxopimelate | cytosol_0 | 1.4.1.16 | fig|484018.6.peg.3467 | -
rxn03012 | L-2-Amino-6-oxopimelate -> H2O + H+ + tetrahydrodipicolinate | cytosol_0 | 3.5.99.- | unknown gene | -
meso 2 6 diaminoheptanedioate carboxy lyase L lysine forming | H+ + meso-2,6-Diaminopimelate <-> CO2 + L-Lysine | cytosol_0 | 4.1.1.20 | fig|484018.6.peg.2083 | -
LL-2,6-diaminoheptanedioate:2-oxoglutarate aminotransferase | 2-Oxoglutarate + LL-2,6-Diaminopimelate -> H2O + L-Glutamate + H+ + tetrahydrodipicolinate | cytosol_0 | 2.6.1.83 | fig|484018.6.peg.2619 or fig|484018.6.peg.1938 | -